Organism: Mus musculus
Category: Metabolic

Summary:
A triglyceride (TG, triacylglycerol, TAG, or triacylglyceride) is an ester derived from glycerol and three fatty acids. Triglycerides are the main constituents of body fat in humans and other animals, as well as vegetable fat. They are also present in the blood to enable the bidirectional transference of adipose fat and blood glucose from the liver, and are a major component of human skin oils (Wikipedia). De novo biosynthesis of triglycerides is also known as the phosphatidic acid pathway, and it is mainly associated with the liver and adipose tissue. All membrane-localized enzymes are coloured dark green in the image. First, dihydroxyacetone phosphate (or glycerone phosphate) from glycolysis is used by the cytosolic enzyme glycerol-3-phosphate dehydrogenase [NAD(+)] to synthesize sn-glycerol 3-phosphate. Second, the mitochondrial outer membrane enzyme glycerol-3-phosphate acyltransferase esterifies an acyl-group to the sn-1 position of sn-glycerol 3-phosphate to form 1-acyl-sn-glycerol 3-phosphate (lysophosphatidic acid or LPA). The next three steps are localized to the endoplasmic reticulum membrane. The enzyme 1-acyl-sn-glycerol-3-phosphate acyltransferase converts LPA into phosphatidic acid (1,2-diacyl-sn-glycerol 3-phosphate) by esterifying an acyl-group to the sn-2 position of the glycerol backbone. Next, magnesium-dependent phosphatidate phosphatase catalyzes the conversion of phosphatidic acid into diacylglycerol. Last, the enzyme diacylglycerol O-acyltransferase synthesizes triacylglycerol from diacylglycerol and a fatty acyl-CoA.

Steps:
1. NADH + Dihydroxyacetone phosphate + Hydrogen Ion => NAD + Glycerol 3-phosphate; catalysed by Glycerol-3-phosphate dehydrogenase [NAD(+)], cytoplasmic (Gpd1)
2. Dihomo-gamma-Linolenoyl-CoA + Glycerol 3-phosphate => Coenzyme A + LPA(20:3(8Z,11Z,14Z)/0:0); catalysed by Glycerol-3-phosphate acyltransferase 1, mitochondrial (Gpam)
3. Transport: LPA(20:3(8Z,11Z,14Z)/0:0) [Mitochondrial Outer Membrane] => LPA(20:3(8Z,11Z,14Z)/0:0) [Endoplasmic Reticulum Membrane]
4. Arachidonyl-CoA + LPA(20:3(8Z,11Z,14Z)/0:0) => Coenzyme A + PA(20:3(8Z,11Z,14Z)/20:4(5Z,8Z,11Z,14Z)); catalysed by 1-acyl-sn-glycerol-3-phosphate acyltransferase beta (Agpat2)
5. PA(20:3(8Z,11Z,14Z)/20:4(5Z,8Z,11Z,14Z)) + Water => DG(20:3(8Z,11Z,14Z)/20:4(5Z,8Z,11Z,14Z)/0:0) + Phosphate; catalysed by Phosphatidate phosphatase LPIN1 (Lpin1)
6. DG(20:3(8Z,11Z,14Z)/20:4(5Z,8Z,11Z,14Z)/0:0) + Arachidonyl-CoA => Coenzyme A + TG(20:3(8Z,11Z,14Z)/20:4(5Z,8Z,11Z,14Z)/20:4(5Z,8Z,11Z,14Z)); catalysed by Diacylglycerol O-acyltransferase 1 (Dgat1)

Linked pathways:
Glycolysis via Dihydroxyacetone phosphate

Proteins:
Diacylglycerol O-acyltransferase 1 (Dgat1, Q9Z2A7); Glycerol-3-phosphate acyltransferase 1, mitochondrial (Gpam, Q61586); Phosphatidate phosphatase LPIN1 (Lpin1, Q91ZP3); 1-acyl-sn-glycerol-3-phosphate acyltransferase beta (Agpat2, Q8K3K7); Glycerol-3-phosphate dehydrogenase [NAD(+)], cytoplasmic (Gpd1, P13707)

Metabolites:
Arachidonyl-CoA; Coenzyme A; DG(20:3(8Z,11Z,14Z)/20:4(5Z,8Z,11Z,14Z)/0:0); Dihomo-gamma-Linolenoyl-CoA; Dihydroxyacetone phosphate; Glycerol 3-phosphate; Hydrogen Ion; LPA(20:3(8Z,11Z,14Z)/0:0); NAD; NADH; PA(20:3(8Z,11Z,14Z)/20:4(5Z,8Z,11Z,14Z)); Phosphate; TG(20:3(8Z,11Z,14Z)/20:4(5Z,8Z,11Z,14Z)/20:4(5Z,8Z,11Z,14Z)); Water

Pathway: De Novo Triacylglycerol Biosynthesis TG(20:3(8Z,11Z,14Z)/20:4(5Z,8Z,11Z,14Z)/20:4(5Z,8Z,11Z,14Z)) (SMP0067962, PW068972)